Leptolyngbya_sp.O-77 (paromita98/RECONSTRUCTION-OF-GENOME-SCALE-METABOLIC-MODEL): salinosporamide A biosynthesis
Organism: an organism or community that the file does not name
12 reactions and 2 genes.

1. Adenosine:phosphate alpha-D-ribosyltransferase (rxn01138_c0), EC 2.4.2.1
   Phosphate + Adenosine <=> Adenine + Ribose 1-phosphate  (cytosol)
   Genes: NZ_AP017367_1_1898637_1899503
   KEGG R01561; MetaNetX MNXR103343

2. Deoxyadenosine:orthophosphate ribosyltransferase (rxn01859_c0), EC 2.4.2.1
   Phosphate + Deoxyadenosine <=> Adenine + deoxyribose-1-phosphate  (cytosol)
   Genes: NZ_AP017367_1_1898637_1899503
   KEGG R02557; MetaNetX MNXR103344

3. Deoxyguanosine:orthophosphate ribosyltransferase (rxn01446_c0), EC 2.4.2.1
   Phosphate + Deoxyguanosine <=> Guanine + deoxyribose-1-phosphate  (cytosol)
   Genes: NZ_AP017367_1_1898637_1899503
   KEGG R01969; MetaNetX MNXR103346

4. guanosine:phosphate alpha-D-ribosyltransferase (rxn01548_c0), EC 2.4.2.1
   Phosphate + Guanosine <=> Ribose 1-phosphate + Guanine  (cytosol)
   Genes: NZ_AP017367_1_1898637_1899503
   KEGG R02147; MetaNetX MNXR103345

5. inosine:phosphate alpha-D-ribosyltransferase (rxn01358_c0), EC 2.4.2.1
   Phosphate + Inosine <=> Ribose 1-phosphate + HYXN  (cytosol)
   Genes: NZ_AP017367_1_1898637_1899503
   KEGG R01863; MetaNetX MNXR103347

6. Deoxyinosine:orthophosphate ribosyltransferase (rxn01985_c0), EC 2.4.2.1
   Phosphate + Deoxyinosine <=> HYXN + deoxyribose-1-phosphate  (cytosol)
   Genes: NZ_AP017367_1_1898637_1899503
   KEGG R02748; MetaNetX MNXR103348

7. deoxyuridine:orthophosphate 2-deoxy-D-ribosyltransferase (rxn01799_c0), EC 2.4.2.1
   Phosphate + Deoxyuridine <=> Uracil + deoxyribose-1-phosphate  (cytosol)
   Genes: NZ_AP017367_1_1898637_1899503
   KEGG R02484; MetaNetX MNXR97818

8. purine-nucleoside:phosphate ribosyltransferase (rxn01684_c0), EC 2.4.2.1
   Phosphate + Nebularine <=> Ribose 1-phosphate + Purine  (cytosol)
   Genes: NZ_AP017367_1_1898637_1899503
   KEGG R08368; MetaNetX MNXR103350

9. Chorismate pyruvatemutase (rxn01256_c0), EC 5.4.99.5
   Chorismate => Prephenate  (cytosol)
   Genes: NZ_AP017367_1_3978707_3977406
   KEGG R01715; MetaNetX MNXR96708

10. N-Ribosylnicotinamide:orthophosphate ribosyltransferase (rxn01646_c0), EC 2.4.2.1
   Phosphate + N-Ribosylnicotinamide => H+ + Ribose 1-phosphate + Nicotinamide  (cytosol)
   Genes: NZ_AP017367_1_1898637_1899503
   KEGG R02294; MetaNetX MNXR103048

11. Nicotinate D-ribonucleoside:orthophosphate ribosyltransferase (rxn01647_c0), EC 2.4.2.1
   Phosphate + Nicotinate D-ribonucleoside => H+ + Ribose 1-phosphate + Niacin  (cytosol)
   Genes: NZ_AP017367_1_1898637_1899503
   KEGG R02295; MetaNetX MNXR102011

12. Xanthosine:orthophosphate ribosyltransferase (rxn01649_c0), EC 2.4.2.1
   Phosphate + Xanthosine => Ribose 1-phosphate + XAN  (cytosol)
   Genes: NZ_AP017367_1_1898637_1899503
   KEGG R02297; MetaNetX MNXR103349

Genes: NZ_AP017367_1_1898637_1899503, NZ_AP017367_1_3978707_3977406